A KEGG organism pathway
Organism: Streptomyces sp. JL2001 (Prokaryotes > Bacteria > Actinomycetota > Streptomyces)
Genes are placed on KEGG's reference pathway by orthology. The organism may not use every step.
Only part of this genome's gene assignments is listed here.

## Reactions
* Glycerol => sn-Glycerol 3-phosphate. ATP + Glycerol <=> ADP + sn-Glycerol 3-phosphate (R00847, EC 2.7.1.30). Catalysed by glycerol kinase: glpK (ACE1OA_28005).
* Glycerone => Glycerone phosphate. Phosphoenolpyruvate + Glycerone <=> Pyruvate + Glycerone phosphate (R01012, EC 2.7.1.121). Catalysed by phosphoenolpyruvate---glycerone phosphotransferase subunit DhaK: dhaK (ACE1OA_31420).
* D-Glycerate => 2-Phospho-D-glycerate. D-Glycerate + ATP <=> 2-Phospho-D-glycerate + ADP (R08572, EC 2.7.1.165). Catalysed by glycerate 2-kinase: ACE1OA_07050.

The pathway described above: Glycerolipid metabolism - Streptomyces sp. JL2001
KEGG pathway stjl00561
Class: Metabolism > Lipid metabolism
